490.6 (emmamglass/PATHGENN): Glyoxylate and dicarboxylate metabolism
Organism: Neisseria sicca
8 reactions and 21 genes.
The model file names no subsystems; reactions are grouped by the subsystem or pathway that their identifiers have in BiGG, VMH, KEGG or MetaCyc, so a group may be only a fragment of its pathway.
Identifiers like nsi:A6J88_06460 are KEGG genes, often of other species, which seem to stand in for this genome's matching genes.

1. Aminomethyltransferase (rxn19763_c), EC 1.4.4.2, 1.8.1.4, 2.1.2.10
   Glycine + NAD + Tetrahydrofolate <-> NADH + CO2 + NH3 + 5-10-Methylenetetrahydrofolate  (cytosol)
   Genes: nsi:A6J88_06460 or mym:A176_000558 or nsi:A6J88_12565 or nsi:A6J88_06490 or nsi:A6J88_13640 or nsi:A6J88_06470 or nsi:A6J88_09450

2. Phosphoglycolate Phosphatase, Glyoxysomal (rxn35247_c), EC 3.1.3.18
   2-Phosphoglycolate + H2O -> Glycolate + Phosphate  (cytosol)
   Genes: mico:GDR74_02335 or nsi:A6J88_13605 or sacz:AOT14_05880 or nik:F5I99_09410 or nsi:A6J88_04510

3. Glycolate dehydrogenase (NAD) (rxn34300_c), EC 1.1.1.26, 1.1.1.29, 1.1.99.14
   NAD + Glycolate <-> Glyoxalate + NADH + H+  (cytosol)
   Genes: nsi:A6J88_03185

4. 2-Keto-4-Hydroxyglutaric Aldolase (rxn18964_c), EC 4.1.3.16, 4.1.3.42
   4-Hydroxy-2-oxoglutarate <-> Pyruvate + Glyoxalate  (cytosol)
   Genes: nsi:A6J88_00050

5. (S)-2-Hydroxy-Acid Oxidase (rxn34231_c), EC 1.1.3.15
   O2 + Glycolate -> H2O2 + Glyoxalate  (cytosol)
   Genes: nis:NIS_0341 or brn:D1F64_04250 or tcm:HL41_07295

6. CAT (rxn31381_c), EC 1.11.1.21, 1.11.1.6
   2 H2O2 -> 2 H2O + O2  (cytosol)
   Genes: nsi:A6J88_00325

7. Nad+ Oxidoreductase (rxn33328_c), EC 1.17.1.9, 1.2.1.2
   NAD + Formate -> NADH + CO2  (cytosol)
   Genes: sul:SYO3AOP1_0029 or hut:Huta_2100

8. Glycolaldehyde Dehydrogenase (rxn31785_c), EC 1.2.1.21
   H2O + NAD + Glycolaldehyde -> NADH + 2 H+ + Glycolate  (cytosol)
   Genes: nsi:A6J88_02470

Genes: nsi:A6J88_06460, mym:A176_000558, nsi:A6J88_12565, nsi:A6J88_06490, nsi:A6J88_13640, nsi:A6J88_06470, nsi:A6J88_09450, mico:GDR74_02335, nsi:A6J88_13605, sacz:AOT14_05880, nik:F5I99_09410, nsi:A6J88_04510, nsi:A6J88_03185, nsi:A6J88_00325, nis:NIS_0341, brn:D1F64_04250, tcm:HL41_07295, nsi:A6J88_00050, sul:SYO3AOP1_0029, hut:Huta_2100, nsi:A6J88_02470